One subsystem of Lactobacillus kefiranofaciens strain KR (Tjmoutinho/Lactobacillus), a genome-scale metabolic model of Lactobacillus kefiranofaciens: 6 reactions and 2 genes.
The model file names no subsystems; reactions are grouped by the subsystem or pathway that their identifiers have in BiGG, VMH, KEGG or MetaCyc, so a group may be only a fragment of its pathway.

1. chenodeoxycholoyltaurine amidohydrolase, EC 3.5.1.24, 3.5.1.74
   H2O + Taurochenodeoxycholate <-> Taurine + Chenodiol  (cytosol)
   Genes: 267818_._6_._peg_._2202

2. Taurocholate amidohydrolase, EC 3.5.1.24
   H2O + Taurocholate <-> Taurine + Cholate  (cytosol)
   Genes: 267818_._6_._peg_._2202

3. Glycocholate amidohydrolase, EC 3.5.1.24
   H2O + Glycocholate <-> Glycine + Cholate  (cytosol)
   Genes: 267818_._6_._peg_._2202

4. Glycochenodeoxycholate amidohydrolase, EC 3.5.1.24
   H2O + Glycochenodeoxycholate <-> Glycine + Chenodiol  (cytosol)
   Genes: 267818_._6_._peg_._2202

5. 3alpha,7alpha,12alpha-trihydroxy-5beta-cholanoyl-CoA:propanoyl-CoA C-acyltransferase, EC 2.3.1.176
   Propionyl-CoA + Choloyl-CoA <-> CoA + 3alpha,7alpha,12alpha-Trihydroxy-5beta-24-oxocholestanoyl-CoA  (cytosol)
   Genes: 267818_._6_._peg_._1402

6. Propanoyl-CoA:acetyl-CoA C-acyltransferase, EC 2.3.1.176
   Propionyl-CoA + Chenodeoxycholoyl-CoA <-> CoA + 3alpha,7alpha-Dihydroxy-5beta-24-oxocholestanoyl-CoA  (cytosol)
   Genes: 267818_._6_._peg_._1402

Genes: 267818_._6_._peg_._2202, 267818_._6_._peg_._1402

Subsystem: Primary bile acid biosynthesis